One subsystem of Staphylococcus_warneri (RamanLab/Metabolic-Modelling-of-the-ISS-Microbiome), a genome-scale metabolic model of Staphylococcus warneri: 15 reactions and 13 genes.
The model file names no subsystems; reactions are grouped by the subsystem or pathway that their identifiers have in BiGG, VMH, KEGG or MetaCyc, so a group may be only a fragment of its pathway.

1. 5,6,7,8-tetrahydrobiopterin:NAD+ oxidoreductase, EC 1.6.99.7, 1.5.1.34
   NADH + H+ + Dihydrobiopterin <=> NAD + Tetrahydrobiopterin  (cytosol)
   Genes: D3P10_RS01970 and D3P10_RS02585
   Rhea 32254; KEGG R01793; MetaNetX MNXR139064

2. 5,6,7,8-tetrahydrobiopterin:NADP+ oxidoreductase, EC 1.5.1.34
   NADPH + H+ + Dihydrobiopterin <=> NADP + Tetrahydrobiopterin  (cytosol)
   Genes: D3P10_RS01970 and D3P10_RS02585
   Rhea 32250; KEGG R01794; MetaNetX MNXR139065

3. chorismate:L-glutamine aminotransferase, EC 2.6.1.85
   L-Glutamine + Chorismate <=> L-Glutamate + ADC  (cytosol)
   Genes: D3P10_RS10415 or D3P10_RS07130 or pabB [D3P10_RS10410]
   Rhea 11675; KEGG R01716; MetaNetX MNXR95440

4. 7,8-dihydropteroate:L-glutamate ligase (ADP-forming), EC 6.3.2.12, 6.3.2.17
   ATP + L-Glutamate + Dihydropteroate => ADP + Phosphate + H+ + Dihydrofolate  (cytosol)
   Genes: D3P10_RS05795
   Rhea 23585, 23587; KEGG R02237; MetaNetX MNXR140043, MNXR138234

5. Tetrahydrofolate:L-glutamate gamma-ligase (ADP-forming), EC 6.3.2.17
   ATP + L-Glutamate + Tetrahydrofolate => ADP + Phosphate + H+ + THF-L-glutamate  (cytosol)
   Genes: D3P10_RS05795
   KEGG R00942; MetaNetX MNXR139015

6. 4-amino-4-deoxychorismate pyruvate-lyase, EC 4.1.3.38
   ADC => Pyruvate + H+ + ABEE  (cytosol)
   Genes: D3P10_RS10405
   Rhea 16204; KEGG R05553; MetaNetX MNXR95436

7. 2-amino-4-hydroxy-6-hydroxymethyl-7,8-dihydropteridine-diphosphate:4-aminobenzoate 2-amino-4-hydroxydihydropteridine-6-methenyltransferase, EC 2.5.1.15
   ABEE + 2-Amino-4-hydroxy-6-hydroxymethyl-7-8-dihydropteridinediphosphate => PPi + H+ + Dihydropteroate  (cytosol)
   Genes: folP [D3P10_RS11490]
   Rhea 19952, 19950; KEGG R03067; MetaNetX MNXR138241, MNXR138353

8. 2-amino-4-hydroxy-6-hydroxymethyl-7,8-dihydropteridine:4-aminobenzoate 2-amino-4-hydroxydihydropteridine-6-methenyltransferase, EC 2.5.1.15
   ABEE + 6-hydroxymethyl dihydropterin <=> H2O + Dihydropteroate  (cytosol)
   Genes: folP [D3P10_RS11490]
   Rhea 30890; KEGG R03066; MetaNetX MNXR139168, MNXR140386

9. GTP 8,9-hydrolase, EC 3.5.4.16
   H2O + GTP => Formamidopyrimidine nucleoside triphosphate  (cytosol)
   Genes: folE2 [D3P10_RS11105]
   KEGG R00428; MetaNetX MNXR138935

10. formamidopyrimidine nucleoside triphosphate amidohydrolase, EC 3.5.4.16
   H2O + Formamidopyrimidine nucleoside triphosphate <=> Formate + H+ + 2,5-Diaminopyrimidine nucleoside triphosphate  (cytosol)
   Genes: folE2 [D3P10_RS11105]
   KEGG R05046; MetaNetX MNXR138945

11. 2,5-Diaminopyrimidine nucleoside triphosphate mutase, EC 3.5.4.16
   2,5-Diaminopyrimidine nucleoside triphosphate <=> 2,5-Diamino-6-(5'-triphosphoryl-3',4'-trihydroxy-2'-oxopentyl)- amino-4-oxopyrimidine  (cytosol)
   Genes: folE2 [D3P10_RS11105]
   KEGG R05048; MetaNetX MNXR105383

12. 2-Amino-4-hydroxy-6-(erythro-1,2,3-trihydroxypropyl) dihydropteridine triphosphate hydrolase, EC 3.5.4.16
   2,5-Diamino-6-(5'-triphosphoryl-3',4'-trihydroxy-2'-oxopentyl)- amino-4-oxopyrimidine => H2O + 7,8-Dihydroneopterin 3'-triphosphate  (cytosol)
   Genes: folE2 [D3P10_RS11105]
   KEGG R04639; MetaNetX MNXR105370

13. 2-Amino-4-hydroxy-6-(erythro-1,2,3-trihydroxypropyl) dihydropteridine triphosphate phosphohydrolase (alkaline optimum), EC 3.1.3.1
   3 H2O + 7,8-Dihydroneopterin 3'-triphosphate => 3 Phosphate + 3 H+ + Dihydroneopterin  (cytosol)
   Genes: D3P10_RS00935 and D3P10_RS01310
   KEGG R04620; MetaNetX MNXR139295

14. 2-amino-4-hydroxy-6-(D-erythro-1,2,3-trihydroxypropyl)-7,8-dihydropteridine glycolaldehyde-lyase, EC 4.1.2.25
   Dihydroneopterin <=> Glycolaldehyde + 6-hydroxymethyl dihydropterin  (cytosol)
   Genes: folB [D3P10_RS11485]
   Rhea 10543, 10541; KEGG R03504; MetaNetX MNXR125603

15. ATP:2-amino-4-hydroxy-6-hydroxymethyl-7,8-dihydropteridine 6'-pyrophosphotransferase, EC 2.7.6.3
   ATP + 6-hydroxymethyl dihydropterin <=> AMP + H+ + 2-Amino-4-hydroxy-6-hydroxymethyl-7-8-dihydropteridinediphosphate  (cytosol)
   Genes: folK [D3P10_RS11480]
   Rhea 11413, 11415; KEGG R03503; MetaNetX MNXR100694, MNXR141999

Subsystem: Folate biosynthesis